Cardiolipin Biosynthesis CL(10:0/11:0/i-15:0/24:0) (SMP0176321, PW178013)

Organism: Homo sapiens
Category: Metabolic

Reactions among these elements:
1. Dihydroxyacetone phosphate + NADH => Glycerol 3-phosphate + NAD; enzyme: Glycerol-3-phosphate dehydrogenase [NAD(+)], cytoplasmic (GPD1)
2. Decanoyl-CoA + Glycerol 3-phosphate => Coenzyme A + LysoPA(10:0/0:0); enzyme: Glycerol-3-phosphate acyltransferase (GPAM), glycerol-3-phosphate acyltransferase

Proteins:
Glycerol-3-phosphate dehydrogenase [NAD(+)], cytoplasmic (GPD1, P21695); 1-Acyl-sn-glycerol-3-phosphate acyltransferase epsilon (AGPAT5, Q9NUQ2); Phosphatidate cytidylyltransferase 2 (CDS2, O95674); CDP-diacylglycerol--glycerol-3-phosphate 3-phosphatidyltransferase, mitochondrial (PGS1, Q32NB8); Phosphatidylglycerophosphatase and protein-tyrosine phosphatase 1 (PTPMT1, Q8WUK0); Cardiolipin synthase (CRLS1, Q9UJA2); Glycerol-3-phosphate acyltransferase

Genes in the diagram:
GPAM

Metabolites:
Coenzyme A; Cytidine monophosphate; Cytidine triphosphate; Decanoyl-CoA; Dihydroxyacetone phosphate; Glycerol 3-phosphate; Hydrogen Ion; LysoPA(10:0/0:0); NAD; NADH; PG(16:0/16:0); Phosphate; Pyrophosphate; Undecanoyl-CoA; Water

Description:
Cardiolipin (CL) is an important component of the inner mitochondrial membrane where it constitutes about 20% of the total lipid composition. It is essential for the optimal function of numerous enzymes that are involved in mitochondrial energy metabolism (Wikipedia). Cardiolipin biosynthesis occurs mainly in the mitochondria, but there also exists an alternative synthesis route for CDP-diacylglycerol that takes place in the endoplasmic reticulum. This second route may supplement this pathway. All membrane-localized enzymes are coloured dark green in the image. First, dihydroxyacetone phosphate (or glycerone phosphate) from glycolysis is used by the cytosolic enzyme glycerol-3-phosphate dehydrogenase [NAD(+)] to synthesize sn-glycerol 3-phosphate. Second, the mitochondrial outer membrane enzyme glycerol-3-phosphate acyltransferase esterifies an acyl-group to the sn-1 position of sn-glycerol 3-phosphate to form 1-acyl-sn-glycerol 3-phosphate (lysophosphatidic acid or LPA). Third, the enzyme 1-acyl-sn-glycerol-3-phosphate acyltransferase converts LPA into phosphatidic acid (PA or 1,2-diacyl-sn-glycerol 3-phosphate) by esterifying an acyl-group to the sn-2 position of the glycerol backbone. PA is then transferred to the inner mitochondrial membrane to continue cardiolipin synthesis. Fourth, magnesium-dependent phosphatidate cytidylyltransferase catalyzes the conversion of PA into CDP-diacylglycerol. Fifth, CDP-diacylglycerol--glycerol-3-phosphate 3-phosphatidyltransferase synthesizes phosphatidylglycerophosphate (PGP). Sixth, phosphatidylglycerophosphatase and protein-tyrosine phosphatase dephosphorylates PGP to form phosphatidylglycerol (PG). Last, cardiolipin synthase catalyzes the synthesis of cardiolipin by transferring a phosphatidyl group from a second CDP-diacylglycerol to PG. It requires a divalent metal cation cofactor.

References:
PMID 16678169, PMID 21173190, PMID 22409430, PMID 18238778, PMID 24549054, PMID 7772607, PMID 14702039, PMID 17974005